One subsystem of 376_genome (pavan-kumar-s/community_modelling), a genome-scale metabolic model of an organism or community that the file does not name: 3 reactions and 7 genes.

1. N-Acetyl-D-glucosamine-6-phosphate amidohydrolase, EC 3.5.1.25, 3.5.1.80
   H2O + N-Acetyl-D-glucosamine 6-phosphate → Acetate + D-Glucosamine phosphate  (cytosol)
   Genes: NODE_1_1112305_1111121 or NODE_3_291130_289967 or NODE_3_292318_291158

2. N-Acetyl-D-galactosamine 6-phosphate amidohydrolase, EC 3.5.1.25, 3.5.1.80
   H2O + N-Acetyl-D-galactosamine 6-phosphate ⇌ Acetate + D-Galactosamine 6-phosphate  (cytosol)
   Genes: NODE_1_1112305_1111121 or NODE_3_291130_289967 or NODE_3_292318_291158

3. ATP:D-tagatose-6-phosphate 1-phosphotransferase, EC 2.7.1.11
   ATP + D-Tagatose 6-phosphate → H+ + ADP + D-Tagatose 1,6-biphosphate  (cytosol)
   Genes: NODE_1_837377_838399 or NODE_1_1558903_1557932 or NODE_10_27502_28485 or NODE_7_176435_177403

Genes: NODE_1_1112305_1111121, NODE_3_291130_289967, NODE_3_292318_291158, NODE_1_837377_838399, NODE_1_1558903_1557932, NODE_10_27502_28485, NODE_7_176435_177403

Subsystem: N-acetyl-D-galactosamine degradation